One subsystem of Genome-scale model of Yarrowia lipolytica W29 (Wheeldon-Lab/iyali26_gem), a genome-scale metabolic model of Yarrowia lipolytica: 28 reactions and 29 genes.

1. homoserine O-trans-acetylase, EC 2.3.1.31
   acetyl-CoA + L-homoserine -> CoA + O-acetyl-L-homoserine  (cytoplasm)
   Genes: YALI1_C33270g or COBRAProtein427

2. cystathionine gamma-synthase, EC 2.5.1.48
   L-cysteine + O-acetyl-L-homoserine -> acetate + L-cystathionine  (cytoplasm)
   Genes: YALI1_D21408g

3. cystathionine b-lyase, EC 4.4.1.8, 4.4.1.13
   H2O + L-cystathionine -> pyruvate + ammonium + L-homocysteine  (cytoplasm)
   Genes: YALI1_D00614g

4. 5-methyltetrahydropteroyltriglutamate-homocysteine S-methyltransferase, EC 2.1.1.14
   5-methyltetrahydropteroyltri-L-glutamic acid + L-homocysteine -> L-methionine + tetrahydropteroyltri-L-glutamic acid  (cytoplasm)
   Genes: COBRAProtein64

5. methionine adenosyltransferase, EC 2.5.1.6
   H2O + L-methionine + ATP -> phosphate + diphosphate + S-adenosyl-L-methionine  (cytoplasm)
   Genes: YALI1_B19079g

6. adenosylmethionine decarboxylase, EC 4.1.1.50
   H+_p+1 + S-adenosyl-L-methionine -> CO2 + S-adenosylmethioninamine  (cytoplasm)
   Genes: COBRAProtein106 or YALI1_E24149g

7. spermidine synthase, EC 2.5.1.16
   S-adenosylmethioninamine + putrescine -> H+_p+1 + 5'-S-methyl-5'-thioadenosine + spermidine  (cytoplasm)
   Genes: YALI1_E05701g or YALI1_E39295g

8. 5-methylthioribose-1-phosphate isomerase, EC 5.3.1.23
   S-methyl-5-thio-alpha-D-ribose 1-phosphate + 2 H+_p+1 <-> S-methyl-5-thio-D-ribulose 1-phosphate  (cytoplasm)
   Genes: COBRAProtein66

9. 5-methylthio-5-deoxy-D-ribulose 1-phosphate dehydratase, EC 4.2.1.109
   S-methyl-5-thio-D-ribulose 1-phosphate -> 5-(methylsulfanyl)-2,3-dioxopentyl phosphate + H2O + 2 H+_p+1  (cytoplasm)
   Genes: COBRAProtein65

10. cysteine synthase, EC 2.5.1.47
   hydrogen sulfide + O-acetyl-L-serine + H+_p+1 -> acetate + L-cysteine  (cytoplasm)
   Genes: COBRAProtein257 or YALI1_F18920g or YALI1_D33380g

11. O-succinylhomoserine lyase (L-cysteine), EC 2.5.1.48, 4.4.1.1, 4.4.1.13
   L-cysteine + O-succinyl-L-homoserine <-> L-cystathionine + succinate  (cytoplasm)
   Genes: YALI1_D00614g or YALI1_F08705g

12. L-Cysteine:oxygen oxidoreductase, EC 1.13.11.20
   oxygen + L-cysteine -> H+_p+1 + 3-Sulfino-L-alanine  (cytoplasm)
   Genes: COBRAProtein1042

13. O-acetylhomoserine (thiol)-lyase, EC 2.5.1.49
   O-acetyl-L-homoserine + hydrogen sulfide + H+_p+1 -> L-homocysteine + acetate  (cytoplasm)
   Genes: YALI1_D33380g

14. homocysteine S-methyltransferase, EC 2.1.1.10, 2.1.1.-
   L-homocysteine + S-adenosyl-L-methionine -> L-methionine + S-adenosyl-L-homocysteine  (cytoplasm)
   Genes: YALI1_F32969g

15. adenosylhomocysteinase, EC 3.3.1.1, 3.13.2.1
   H2O + S-adenosyl-L-homocysteine -> L-homocysteine + adenosine  (cytoplasm)
   Genes: YALI1_F15517g

16. 3-sulfino-L-alanine:2-oxoglutarate aminotransferase, EC 2.6.1.1
   H+_p+1 + 2-oxoglutarate + 3-Sulfino-L-alanine -> L-glutamate + 3-Sulfinylpyruvate  (cytoplasm)
   Genes: YALI1_B03198g or YALI1_F36966g

17. NO NAME
   H2O + 3-Sulfinylpyruvate -> pyruvate + H+_p+1 + sulphite  (cytoplasm)

18. 3-Mercaptopyruvate:cyanide sulfurtransferase, EC 2.8.1.2
   sulphite + Mercaptopyruvate -> pyruvate + Thiosulfate  (cytoplasm)
   Genes: YALI1_F30877g

19. O3-acetyl-L-serine:thiosulfate 2-amino-2-carboxyethyltransferase (reducing, L-cysteine-forming); O3-acetyl-L-serine acetate-lyase (thiosulfate-reducing, L-cysteine-forming), EC 2.5.1.47
   O-acetyl-L-serine + Thiosulfate + Thioredoxin -> H+_p+1 + acetate + L-cysteine + sulphite + Thioredoxin disulfide  (cytoplasm)
   Genes: YALI1_D33380g or COBRAProtein257 or YALI1_F18920g

20. L-Cysteine:2-oxoglutarate aminotransferase, EC 2.6.1.1
   2-oxoglutarate + L-cysteine <-> L-glutamate + Mercaptopyruvate  (cytoplasm)
   Genes: YALI1_B03198g or YALI1_F36966g

21. 2-keto-4-methylthiobutyrate transamination, EC 2.6.1.57
   4-methylthio-2-oxobutanoate + L-glutamate -> 2-oxoglutarate + L-methionine  (cytoplasm)

22. 2,3-diketo-5-methylthio-1-phosphopentane degradation reaction, EC 1.13.11.54, 1.13.11.53, 3.1.3.77
   5-(methylsulfanyl)-2,3-dioxopentyl phosphate + 3 H2O -> 6 H+_p+1 + 4-methylthio-2-oxobutanoate + formate + phosphate  (cytoplasm)
   Genes: COBRAProtein11 and COBRAProtein12

23. 5'-methylthioadenosine phosphorylase, EC 2.4.2.28
   phosphate + 5'-S-methyl-5'-thioadenosine -> adenine + S-methyl-5-thio-alpha-D-ribose 1-phosphate + 2 H+_p+1  (cytoplasm)
   Genes: COBRAProtein56

24. O-acetylhomoserine (thiol)-lyase, EC 2.5.1.49
   O-acetyl-L-homoserine + methanethiol -> L-methionine + acetate  (cytoplasm)
   Genes: YALI1_D33380g

25. serine O-acetyltransferase, EC 2.3.1.30
   acetyl-CoA + L-serine -> CoA + O-acetyl-L-serine  (cytoplasm)

26. O-succinylhomoserine lyase (elimination), EC 2.5.1.48
   O-succinyl-L-homoserine -> ammonium + 2-oxobutanoate + succinate  (cytoplasm)
   Genes: YALI1_C30440g or YALI1_D21408g Closed in the default model.

27. L-Serine hydro-lyase, EC 4.3.1.17
   L-serine -> H2O + dehydroalanine  (cytoplasm)
   Genes: COBRAProtein470 or YALI1_B21155g

28. L-methionine:oxidized-thioredoxin S-oxidoreductase, EC 1.8.4.13, 1.8.4.14
   Thioredoxin + L-Methionine S-oxide -> H2O + L-methionine + Thioredoxin disulfide  (cytoplasm)
   Genes: YALI1_F32534g

Genes: COBRAProtein11, COBRAProtein12, COBRAProtein56, COBRAProtein64, COBRAProtein65, COBRAProtein66, YALI1_F15517g, COBRAProtein106, YALI1_E24149g, YALI1_D00614g, YALI1_D21408g, COBRAProtein257, YALI1_F18920g, YALI1_D33380g, YALI1_F32969g, YALI1_C33270g, COBRAProtein427, YALI1_B19079g, YALI1_F08705g, YALI1_E05701g, YALI1_E39295g, YALI1_C30440g, COBRAProtein470, YALI1_B21155g, COBRAProtein1042, YALI1_B03198g, YALI1_F36966g, YALI1_F30877g, YALI1_F32534g

Subsystem: Cysteine and methionine metabolism